One subsystem of Photorhabdus_luminescens_subsp._laumondii_TTO1_SEED_model (yw595/SEED), a genome-scale metabolic model of Photorhabdus laumondii subsp. laumondii TTO1: 7 reactions and 9 genes.

1. L-Aspartate-4-semialdehyde hydro-lyase (adding pyruvate and, EC 4.2.1.52
   Pyruvate + L-Aspartate4-semialdehyde -> 2 H2O + H+ + Dihydrodipicolinate  (cytosol)
   Genes: (peg.1446) or (peg.2604)

2. 2,3,4,5-Tetrahydrodipicolinate:NADP+ oxidoreductase, EC 1.3.1.26
   NADP + tetrahydrodipicolinate <-> NADPH + H+ + Dihydrodipicolinate  (cytosol)
   Genes: peg.572

3. N-Succinyl-LL-2,6-diaminoheptanedioate amidohydrolase, EC 3.5.1.18
   H2O + N-Succinyl-L-2,6-diaminopimelate <-> Succinate + LL-2,6-Diaminopimelate  (cytosol)
   Genes: peg.2580

4. LL-2,6-Diaminoheptanedioate 2-epimerase, EC 5.1.1.7
   LL-2,6-Diaminopimelate <-> meso-2,6-Diaminopimelate  (cytosol)
   Genes: peg.4425

5. meso-2,6-Diaminoheptanedioate carboxy-lyase, EC 4.1.1.20
   H+ + meso-2,6-Diaminopimelate -> CO2 + L-Lysine  (cytosol)
   Genes: (peg.1127) or (peg.721)

6. Succinyl-CoA:2,3,4,5-tetrahydropyridine-2,6-dicarboxylate, EC 2.3.1.117
   H2O + Succinyl-CoA + tetrahydrodipicolinate <-> CoA + N-Succinyl-L-2-amino-6-oxopimelate  (cytosol)
   Genes: peg.638

7. N-Succinyl-L-2,6-diaminoheptanedioate:2-ocoglytarate, EC 2.6.1.17
   2-Oxoglutarate + N-Succinyl-L-2,6-diaminopimelate <-> L-Glutamate + N-Succinyl-L-2-amino-6-oxopimelate  (cytosol)
   Genes: peg.371

Subsystem: Lysine Biosynthesis DAP Pathway